Cardiolipin Biosynthesis CL(a-13:0/14:0/a-21:0/i-22:0) (SMP0309491)

Organism: Mus musculus
Category: Metabolite Pathway / Metabolic

Summary
Cardiolipin (CL) is an important component of the inner mitochondrial membrane where it constitutes about 20% of the total lipid composition. It is essential for the optimal function of numerous enzymes that are involved in mitochondrial energy metabolism (Wikipedia). Cardiolipin biosynthesis occurs mainly in the mitochondria, but there also exists an alternative synthesis route for CDP-diacylglycerol that takes place in the endoplasmic reticulum. This second route may supplement this pathway. All membrane-localized enzymes are coloured dark green in the image. First, dihydroxyacetone phosphate (or glycerone phosphate) from glycolysis is used by the cytosolic enzyme glycerol-3-phosphate dehydrogenase [NAD(+)] to synthesize sn-glycerol 3-phosphate. Second, the mitochondrial outer membrane enzyme glycerol-3-phosphate acyltransferase esterifies an acyl-group to the sn-1 position of sn-glycerol 3-phosphate to form 1-acyl-sn-glycerol 3-phosphate (lysophosphatidic acid or LPA). Third, the enzyme 1-acyl-sn-glycerol-3-phosphate acyltransferase converts LPA into phosphatidic acid (PA or 1,2-diacyl-sn-glycerol 3-phosphate) by esterifying an acyl-group to the sn-2 position of the glycerol backbone. PA is then transferred to the inner mitochondrial membrane to continue cardiolipin synthesis. Fourth, magnesium-dependent phosphatidate cytidylyltransferase catalyzes the conversion of PA into CDP-diacylglycerol. Fifth, CDP-diacylglycerol--glycerol-3-phosphate 3-phosphatidyltransferase synthesizes phosphatidylglycerophosphate (PGP). Sixth, phosphatidylglycerophosphatase and protein-tyrosine phosphatase dephosphorylates PGP to form phosphatidylglycerol (PG). Last, cardiolipin synthase catalyzes the synthesis of cardiolipin by transferring a phosphatidyl group from a second CDP-diacylglycerol to PG. It requires a divalent metal cation cofactor.

Proteins
Glycerol-3-phosphate dehydrogenase [NAD(+)], cytoplasmic (Gpd1, P13707); Glycerol-3-phosphate dehydrogenase [NAD(+)], cytoplasmic (Gpd1, Q5DTS5); 1-Acyl-sn-glycerol-3-phosphate acyltransferase epsilon (Agpat5, Q9D1E8); 1-acyl-sn-glycerol-3-phosphate acyltransferase epsilon (Agpat5, Q8CGN6); Phosphatidate cytidylyltransferase 2 (Cds2, Q99L43); Phosphatidate cytidylyltransferase 2 (Cds2, Q6NSU1); CDP-diacylglycerol--glycerol-3-phosphate 3-phosphatidyltransferase, mitochondrial (Pgs1, Q8BHF7); CDP-diacylglycerol--glycerol-3-phosphate 3-phosphatidyltransferase, mitochondrial (Pgs1, Q8R4R7); Phosphatidylglycerophosphatase and protein-tyrosine phosphatase 1 (Ptpmt1, Q66GT5); Phosphatidylglycerophosphatase and protein-tyrosine phosphatase 1 (Ptpmt1, Q9D622); Glycerol-3-phosphate acyltransferase; Cardiolipin synthase

Genes in the diagram
Gpam, Crls1

Metabolites
Anteisotridecanoyl-CoA; CDP-DG(a-21:0/i-22:0); Coenzyme A; Cytidine monophosphate; Cytidine triphosphate; Dihydroxyacetone phosphate; Glycerol 3-phosphate; Hydrogen Ion; LysoPA(a-13:0/0:0); NAD; NADH; PG(16:0/16:0); Phosphate; Pyrophosphate; Tetradecanoyl-CoA ; Water

Reactions among these elements
1. Dihydroxyacetone phosphate + NADH => Glycerol 3-phosphate + NAD; enzyme: Glycerol-3-phosphate dehydrogenase [NAD(+)], cytoplasmic (Gpd1)
2. Anteisotridecanoyl-CoA + Glycerol 3-phosphate => Coenzyme A + LysoPA(a-13:0/0:0); enzyme: Glycerol-3-phosphate acyltransferase

References
PMID 3027100, PMID 3755721, PMID 3015943, PMID 1721057, PMID 16682971, PMID 16141072